# Fatty acid metabolism - Cebidichthys violaceus (monkeyface prickleback)
KEGG pathway cve01212
Organism: Cebidichthys violaceus (monkeyface prickleback) (Eukaryotes > Animals > Fishes > other Teleostei)
Projected from a reference pathway through KEGG orthologs, so not all of it need apply to this organism.
Class: Pathway map

## beta-Oxidation (module M00087, complete in this genome)
1. Palmitoyl-CoA => trans-Hexadec-2-enoyl-CoA. Palmitoyl-CoA + FAD <=> trans-Hexadec-2-enoyl-CoA + FADH2 (R01279, EC 1.3.3.6, 1.3.8.7, 1.3.8.8, 1.3.8.9). Catalysed by acyl-CoA oxidase: acox3 (137871524), 137884711, 137884769; acyl-CoA dehydrogenase: acadm (137892707); long-chain-acyl-CoA dehydrogenase: acadl (137879161); very long chain acyl-CoA dehydrogenase: acadvl (137874573).
2. trans-Hexadec-2-enoyl-CoA <=> (S)-3-Hydroxyhexadecanoyl-CoA. (S)-3-Hydroxyhexadecanoyl-CoA <=> trans-Hexadec-2-enoyl-CoA + H2O (R04738, EC 4.2.1.17). Catalysed by enoyl-CoA hydratase: echs1 (137881368); enoyl-CoA hydratase / 3-hydroxyacyl-CoA dehydrogenase / 3,2-trans-enoyl-CoA isomerase: ehhadh (137867034); enoyl-CoA hydratase / long-chain 3-hydroxyacyl-CoA dehydrogenase: hadhab (137880413).
3. (S)-3-Hydroxyhexadecanoyl-CoA <=> 3-Oxopalmitoyl-CoA. (S)-3-Hydroxyhexadecanoyl-CoA + NAD+ <=> 3-Oxopalmitoyl-CoA + NADH + H+ (R04737, EC 1.1.1.211, 1.1.1.35). Catalysed by 3-hydroxyacyl-CoA dehydrogenase: hadh (137885277); enoyl-CoA hydratase / 3-hydroxyacyl-CoA dehydrogenase / 3,2-trans-enoyl-CoA isomerase: ehhadh; enoyl-CoA hydratase / long-chain 3-hydroxyacyl-CoA dehydrogenase: hadhab.
4. 3-Oxopalmitoyl-CoA <=> Tetradecanoyl-CoA + Acetyl-CoA. Tetradecanoyl-CoA + Acetyl-CoA <=> CoA + 3-Oxopalmitoyl-CoA (R03991, EC 2.3.1.16). Catalysed by acetyl-CoA acyltransferase 2: acaa2 (137867484); acetyl-CoA acyltransferase: hadhb (137870943); acetyl-CoA acyltransferase 1: 137884666, 137890671.
5. Tetradecanoyl-CoA => trans-Tetradec-2-enoyl-CoA. Tetradecanoyl-CoA + FAD <=> trans-Tetradec-2-enoyl-CoA + FADH2 (R03990, EC 1.3.3.6, 1.3.8.7, 1.3.8.8, 1.3.8.9). Catalysed by acyl-CoA oxidase: acox3, 137884711, 137884769; acyl-CoA dehydrogenase: acadm; long-chain-acyl-CoA dehydrogenase: acadl; very long chain acyl-CoA dehydrogenase: acadvl.
6. trans-Tetradec-2-enoyl-CoA <=> (S)-3-Hydroxytetradecanoyl-CoA. (S)-3-Hydroxytetradecanoyl-CoA <=> trans-Tetradec-2-enoyl-CoA + H2O (R04740, EC 4.2.1.17). Catalysed by enoyl-CoA hydratase: echs1; enoyl-CoA hydratase / 3-hydroxyacyl-CoA dehydrogenase / 3,2-trans-enoyl-CoA isomerase: ehhadh; enoyl-CoA hydratase / long-chain 3-hydroxyacyl-CoA dehydrogenase: hadhab.
7. (S)-3-Hydroxytetradecanoyl-CoA <=> 3-Oxotetradecanoyl-CoA. (S)-3-Hydroxytetradecanoyl-CoA + NAD+ <=> 3-Oxotetradecanoyl-CoA + NADH (R04739, EC 1.1.1.211, 1.1.1.35). Catalysed by 3-hydroxyacyl-CoA dehydrogenase: hadh; enoyl-CoA hydratase / 3-hydroxyacyl-CoA dehydrogenase / 3,2-trans-enoyl-CoA isomerase: ehhadh; enoyl-CoA hydratase / long-chain 3-hydroxyacyl-CoA dehydrogenase: hadhab.
8. 3-Oxotetradecanoyl-CoA <=> Lauroyl-CoA + Acetyl-CoA. Lauroyl-CoA + Acetyl-CoA <=> CoA + 3-Oxotetradecanoyl-CoA (R03858, EC 2.3.1.16). Catalysed by acetyl-CoA acyltransferase 2: acaa2; acetyl-CoA acyltransferase: hadhb; acetyl-CoA acyltransferase 1: 137884666, 137890671.
9. Lauroyl-CoA => 2-trans-Dodecenoyl-CoA. Lauroyl-CoA + FAD <=> 2-trans-Dodecenoyl-CoA + FADH2 (R03857, EC 1.3.3.6, 1.3.8.7, 1.3.8.8). Catalysed by acyl-CoA oxidase: acox3, 137884711, 137884769; acyl-CoA dehydrogenase: acadm; long-chain-acyl-CoA dehydrogenase: acadl.
10. 2-trans-Dodecenoyl-CoA <=> (S)-3-Hydroxydodecanoyl-CoA. (S)-3-Hydroxydodecanoyl-CoA <=> 2-trans-Dodecenoyl-CoA + H2O (R04170, EC 4.2.1.17). Catalysed by enoyl-CoA hydratase: echs1; enoyl-CoA hydratase / 3-hydroxyacyl-CoA dehydrogenase / 3,2-trans-enoyl-CoA isomerase: ehhadh; enoyl-CoA hydratase / long-chain 3-hydroxyacyl-CoA dehydrogenase: hadhab.
11. (S)-3-Hydroxydodecanoyl-CoA <=> 3-Oxododecanoyl-CoA. (S)-3-Hydroxydodecanoyl-CoA + NAD+ <=> 3-Oxododecanoyl-CoA + NADH + H+ (R04741, EC 1.1.1.211, 1.1.1.35). Catalysed by 3-hydroxyacyl-CoA dehydrogenase: hadh; enoyl-CoA hydratase / 3-hydroxyacyl-CoA dehydrogenase / 3,2-trans-enoyl-CoA isomerase: ehhadh; enoyl-CoA hydratase / long-chain 3-hydroxyacyl-CoA dehydrogenase: hadhab.
12. 3-Oxododecanoyl-CoA <=> Decanoyl-CoA + Acetyl-CoA. Decanoyl-CoA + Acetyl-CoA <=> CoA + 3-Oxododecanoyl-CoA (R04742, EC 2.3.1.16). Catalysed by acetyl-CoA acyltransferase 2: acaa2; acetyl-CoA acyltransferase: hadhb; acetyl-CoA acyltransferase 1: 137884666, 137890671.
13. Decanoyl-CoA => trans-Dec-2-enoyl-CoA. Decanoyl-CoA + FAD <=> trans-Dec-2-enoyl-CoA + FADH2 (R04754, EC 1.3.3.6, 1.3.8.7, 1.3.8.8). Catalysed by acyl-CoA oxidase: acox3, 137884711, 137884769; acyl-CoA dehydrogenase: acadm; long-chain-acyl-CoA dehydrogenase: acadl.
14. trans-Dec-2-enoyl-CoA <=> (S)-Hydroxydecanoyl-CoA. (S)-Hydroxydecanoyl-CoA <=> trans-Dec-2-enoyl-CoA + H2O (R04744, EC 4.2.1.17). Catalysed by enoyl-CoA hydratase: echs1; enoyl-CoA hydratase / 3-hydroxyacyl-CoA dehydrogenase / 3,2-trans-enoyl-CoA isomerase: ehhadh; enoyl-CoA hydratase / long-chain 3-hydroxyacyl-CoA dehydrogenase: hadhab.
15. (S)-Hydroxydecanoyl-CoA <=> 3-Oxodecanoyl-CoA. (S)-Hydroxydecanoyl-CoA + NAD+ <=> 3-Oxodecanoyl-CoA + NADH + H+ (R04743, EC 1.1.1.211, 1.1.1.35). Catalysed by 3-hydroxyacyl-CoA dehydrogenase: hadh; enoyl-CoA hydratase / 3-hydroxyacyl-CoA dehydrogenase / 3,2-trans-enoyl-CoA isomerase: ehhadh; enoyl-CoA hydratase / long-chain 3-hydroxyacyl-CoA dehydrogenase: hadhab.
16. 3-Oxodecanoyl-CoA <=> Octanoyl-CoA + Acetyl-CoA. Octanoyl-CoA + Acetyl-CoA <=> CoA + 3-Oxodecanoyl-CoA (R03778, EC 2.3.1.16). Catalysed by acetyl-CoA acyltransferase 2: acaa2; acetyl-CoA acyltransferase: hadhb; acetyl-CoA acyltransferase 1: 137884666, 137890671.
17. Octanoyl-CoA => trans-Oct-2-enoyl-CoA. Octanoyl-CoA + FAD <=> trans-Oct-2-enoyl-CoA + FADH2 (R03777, EC 1.3.3.6, 1.3.8.7, 1.3.8.8). Catalysed by acyl-CoA oxidase: acox3, 137884711, 137884769; acyl-CoA dehydrogenase: acadm; long-chain-acyl-CoA dehydrogenase: acadl.
18. trans-Oct-2-enoyl-CoA <=> (S)-3-Hydroxyoctanoyl-CoA. (S)-3-Hydroxyoctanoyl-CoA <=> trans-Oct-2-enoyl-CoA + H2O (R04746, EC 4.2.1.17). Catalysed by enoyl-CoA hydratase: echs1; enoyl-CoA hydratase / 3-hydroxyacyl-CoA dehydrogenase / 3,2-trans-enoyl-CoA isomerase: ehhadh; enoyl-CoA hydratase / long-chain 3-hydroxyacyl-CoA dehydrogenase: hadhab.
19. (S)-3-Hydroxyoctanoyl-CoA <=> 3-Oxooctanoyl-CoA. (S)-3-Hydroxyoctanoyl-CoA + NAD+ <=> 3-Oxooctanoyl-CoA + NADH + H+ (R04745, EC 1.1.1.211, 1.1.1.35). Catalysed by 3-hydroxyacyl-CoA dehydrogenase: hadh; enoyl-CoA hydratase / 3-hydroxyacyl-CoA dehydrogenase / 3,2-trans-enoyl-CoA isomerase: ehhadh; enoyl-CoA hydratase / long-chain 3-hydroxyacyl-CoA dehydrogenase: hadhab.
20. 3-Oxooctanoyl-CoA <=> Hexanoyl-CoA + Acetyl-CoA. Hexanoyl-CoA + Acetyl-CoA <=> CoA + 3-Oxooctanoyl-CoA (R04747, EC 2.3.1.16). Catalysed by acetyl-CoA acyltransferase 2: acaa2; acetyl-CoA acyltransferase: hadhb; acetyl-CoA acyltransferase 1: 137884666, 137890671.
21. Hexanoyl-CoA => trans-Hex-2-enoyl-CoA. Hexanoyl-CoA + FAD <=> trans-Hex-2-enoyl-CoA + FADH2 (R04751, EC 1.3.3.6, 1.3.8.1, 1.3.8.5, 1.3.8.7, 1.3.8.8). Catalysed by acyl-CoA oxidase: acox3, 137884711, 137884769; butyryl-CoA dehydrogenase: acads (137869148); acyl-CoA dehydrogenase: acadm; long-chain-acyl-CoA dehydrogenase: acadl; short-chain 2-methylacyl-CoA dehydrogenase: acadsb (137892024).
22. trans-Hex-2-enoyl-CoA <=> (S)-Hydroxyhexanoyl-CoA. (S)-Hydroxyhexanoyl-CoA <=> trans-Hex-2-enoyl-CoA + H2O (R04749, EC 4.2.1.17). Catalysed by enoyl-CoA hydratase: echs1; enoyl-CoA hydratase / 3-hydroxyacyl-CoA dehydrogenase / 3,2-trans-enoyl-CoA isomerase: ehhadh; enoyl-CoA hydratase / long-chain 3-hydroxyacyl-CoA dehydrogenase: hadhab.
23. (S)-Hydroxyhexanoyl-CoA <=> 3-Oxohexanoyl-CoA. (S)-Hydroxyhexanoyl-CoA + NAD+ <=> 3-Oxohexanoyl-CoA + NADH + H+ (R04748, EC 1.1.1.211, 1.1.1.35). Catalysed by 3-hydroxyacyl-CoA dehydrogenase: hadh; enoyl-CoA hydratase / 3-hydroxyacyl-CoA dehydrogenase / 3,2-trans-enoyl-CoA isomerase: ehhadh; enoyl-CoA hydratase / long-chain 3-hydroxyacyl-CoA dehydrogenase: hadhab.
24. 3-Oxohexanoyl-CoA <=> Butanoyl-CoA + Acetyl-CoA. Acetyl-CoA + Butanoyl-CoA <=> CoA + 3-Oxohexanoyl-CoA (R01177, EC 2.3.1.16, 2.3.1.9). Catalysed by acetyl-CoA C-acetyltransferase: acat1 (137880138), acat2 (137882281); acetyl-CoA acyltransferase 2: acaa2; acetyl-CoA acyltransferase: hadhb; acetyl-CoA acyltransferase 1: 137884666, 137890671.
25. Butanoyl-CoA <=> Crotonoyl-CoA. Butanoyl-CoA + FAD <=> FADH2 + Crotonoyl-CoA (R01175, EC 1.3.3.6, 1.3.8.1, 1.3.8.7). Catalysed by acyl-CoA oxidase: acox3, 137884711, 137884769; butyryl-CoA dehydrogenase: acads; acyl-CoA dehydrogenase: acadm; short-chain 2-methylacyl-CoA dehydrogenase: acadsb.
26. Crotonoyl-CoA <=> (S)-3-Hydroxybutanoyl-CoA. (S)-3-Hydroxybutanoyl-CoA <=> Crotonoyl-CoA + H2O (R03026, EC 4.2.1.17). Catalysed by enoyl-CoA hydratase: echs1; enoyl-CoA hydratase / 3-hydroxyacyl-CoA dehydrogenase / 3,2-trans-enoyl-CoA isomerase: ehhadh; enoyl-CoA hydratase / long-chain 3-hydroxyacyl-CoA dehydrogenase: hadhab.
27. (S)-3-Hydroxybutanoyl-CoA <=> Acetoacetyl-CoA. (S)-3-Hydroxybutanoyl-CoA + NAD+ <=> Acetoacetyl-CoA + NADH + H+ (R01975, EC 1.1.1.35). Catalysed by 3-hydroxyacyl-CoA dehydrogenase: hadh; enoyl-CoA hydratase / 3-hydroxyacyl-CoA dehydrogenase / 3,2-trans-enoyl-CoA isomerase: ehhadh.
28. Acetoacetyl-CoA <=> Acetyl-CoA. 2 Acetyl-CoA <=> CoA + Acetoacetyl-CoA (R00238, EC 2.3.1.16, 2.3.1.9). Catalysed by acetyl-CoA C-acetyltransferase: acat1, acat2; acetyl-CoA acyltransferase 2: acaa2; acetyl-CoA acyltransferase: hadhb; acetyl-CoA acyltransferase 1: 137884666, 137890671.

## Fatty acid elongation in mitochondria (module M00085, complete in this genome)
1. Acyl-CoA + Acetyl-CoA => 3-Oxoacyl-CoA. Acyl-CoA + Acetyl-CoA <=> CoA + 3-Oxoacyl-CoA (R00391, EC 2.3.1.16). Catalysed by acetyl-CoA acyltransferase 2: acaa2; acetyl-CoA acyltransferase: hadhb.
2. 3-Oxoacyl-CoA => (3S)-3-Hydroxyacyl-CoA. (3S)-3-Hydroxyacyl-CoA + NAD+ <=> 3-Oxoacyl-CoA + NADH + H+ (R01778, EC 1.1.1.211, 1.1.1.35). Catalysed by 3-hydroxyacyl-CoA dehydrogenase: hadh; enoyl-CoA hydratase / long-chain 3-hydroxyacyl-CoA dehydrogenase: hadhab.
3. (3S)-3-Hydroxyacyl-CoA => trans-2,3-Dehydroacyl-CoA. (3S)-3-Hydroxyacyl-CoA <=> trans-2,3-Dehydroacyl-CoA + H2O (R02685, EC 4.2.1.17). Catalysed by enoyl-CoA hydratase: echs1; enoyl-CoA hydratase / long-chain 3-hydroxyacyl-CoA dehydrogenase: hadhab.
4. trans-2,3-Dehydroacyl-CoA => Acyl-CoA. Acyl-CoA + NADP+ <=> trans-2,3-Dehydroacyl-CoA + NADPH + H+ (R07162, EC 1.3.1.38). Catalysed by mitochondrial enoyl-[acyl-carrier protein] reductase / trans-2-enoyl-CoA reductase: mecr (137891097).
5. From the substrate of step 1: Butanoyl-CoA + Acetyl-CoA <=> 3-Oxohexanoyl-CoA. Reaction R01177 (acat1, acat2, acaa2, hadhb, 137884666, 137890671), as in step 24 of module M00087.
6. 3-Oxohexanoyl-CoA <=> (S)-Hydroxyhexanoyl-CoA. Reaction R04748 (hadh, ehhadh, hadhab), as in step 23 of module M00087.
7. (S)-Hydroxyhexanoyl-CoA <=> trans-Hex-2-enoyl-CoA. Reaction R04749 (echs1, ehhadh, hadhab), as in step 22 of module M00087.
8. trans-Hex-2-enoyl-CoA => Hexanoyl-CoA. trans-Hex-2-enoyl-CoA + NADPH + H+ <=> Hexanoyl-CoA + NADP+ (R06985, EC 1.3.1.38). Catalysed by mitochondrial enoyl-[acyl-carrier protein] reductase / trans-2-enoyl-CoA reductase: mecr.
9. Hexanoyl-CoA + Acetyl-CoA <=> 3-Oxooctanoyl-CoA. Reaction R04747 (acaa2, hadhb, 137884666, 137890671), as in step 20 of module M00087.
10. 3-Oxooctanoyl-CoA <=> (S)-3-Hydroxyoctanoyl-CoA. Reaction R04745 (hadh, ehhadh, hadhab), as in step 19 of module M00087.
11. (S)-3-Hydroxyoctanoyl-CoA <=> trans-Oct-2-enoyl-CoA. Reaction R04746 (echs1, ehhadh, hadhab), as in step 18 of module M00087.
12. trans-Oct-2-enoyl-CoA => Octanoyl-CoA. Octanoyl-CoA + NADP+ <=> trans-Oct-2-enoyl-CoA + NADPH + H+ (R03776, EC 1.3.1.38). Catalysed by mitochondrial enoyl-[acyl-carrier protein] reductase / trans-2-enoyl-CoA reductase: mecr.
13. Octanoyl-CoA + Acetyl-CoA <=> 3-Oxodecanoyl-CoA. Reaction R03778 (acaa2, hadhb, 137884666, 137890671), as in step 16 of module M00087.
14. 3-Oxodecanoyl-CoA <=> (S)-Hydroxydecanoyl-CoA. Reaction R04743 (hadh, ehhadh, hadhab), as in step 15 of module M00087.
15. (S)-Hydroxydecanoyl-CoA <=> trans-Dec-2-enoyl-CoA. Reaction R04744 (echs1, ehhadh, hadhab), as in step 14 of module M00087.
16. trans-Dec-2-enoyl-CoA => Decanoyl-CoA. Decanoyl-CoA + NADP+ <=> trans-Dec-2-enoyl-CoA + NADPH + H+ (R04753, EC 1.3.1.38). Catalysed by mitochondrial enoyl-[acyl-carrier protein] reductase / trans-2-enoyl-CoA reductase: mecr.
17. Decanoyl-CoA + Acetyl-CoA <=> 3-Oxododecanoyl-CoA. Reaction R04742 (acaa2, hadhb, 137884666, 137890671), as in step 12 of module M00087.
18. 3-Oxododecanoyl-CoA <=> (S)-3-Hydroxydodecanoyl-CoA. Reaction R04741 (hadh, ehhadh, hadhab), as in step 11 of module M00087.
19. (S)-3-Hydroxydodecanoyl-CoA <=> 2-trans-Dodecenoyl-CoA. Reaction R04170 (echs1, ehhadh, hadhab), as in step 10 of module M00087.
20. 2-trans-Dodecenoyl-CoA => Lauroyl-CoA. Lauroyl-CoA + NADP+ <=> 2-trans-Dodecenoyl-CoA + NADPH + H+ (R03856, EC 1.3.1.38). Catalysed by mitochondrial enoyl-[acyl-carrier protein] reductase / trans-2-enoyl-CoA reductase: mecr.
21. Lauroyl-CoA + Acetyl-CoA <=> 3-Oxotetradecanoyl-CoA. Reaction R03858 (acaa2, hadhb, 137884666, 137890671), as in step 8 of module M00087.
22. 3-Oxotetradecanoyl-CoA <=> (S)-3-Hydroxytetradecanoyl-CoA. Reaction R04739 (hadh, ehhadh, hadhab), as in step 7 of module M00087.
23. (S)-3-Hydroxytetradecanoyl-CoA <=> trans-Tetradec-2-enoyl-CoA. Reaction R04740 (echs1, ehhadh, hadhab), as in step 6 of module M00087.
24. trans-Tetradec-2-enoyl-CoA => Tetradecanoyl-CoA. Tetradecanoyl-CoA + NADP+ <=> trans-Tetradec-2-enoyl-CoA + NADPH + H+ (R03989, EC 1.3.1.38). Catalysed by mitochondrial enoyl-[acyl-carrier protein] reductase / trans-2-enoyl-CoA reductase: mecr.
25. Tetradecanoyl-CoA + Acetyl-CoA <=> 3-Oxopalmitoyl-CoA. Reaction R03991 (acaa2, hadhb, 137884666, 137890671), as in step 4 of module M00087.
26. 3-Oxopalmitoyl-CoA <=> (S)-3-Hydroxyhexadecanoyl-CoA. Reaction R04737 (hadh, ehhadh, hadhab), as in step 3 of module M00087.
27. (S)-3-Hydroxyhexadecanoyl-CoA <=> trans-Hexadec-2-enoyl-CoA. Reaction R04738 (echs1, ehhadh, hadhab), as in step 2 of module M00087.
28. trans-Hexadec-2-enoyl-CoA => Palmitoyl-CoA. Palmitoyl-CoA + NADP+ <=> trans-Hexadec-2-enoyl-CoA + NADPH + H+ (R01278, EC 1.3.1.38). Catalysed by mitochondrial enoyl-[acyl-carrier protein] reductase / trans-2-enoyl-CoA reductase: mecr.

## beta-Oxidation, peroxisome, VLCFA (module M00861, complete in this genome)
1. (6Z,9Z,12Z,15Z,18Z,21Z)-Tetracosahexaenoyl-CoA => (2E,6Z,9Z,12Z,15Z,18Z,21Z)-Tetracosaheptaenoyl-CoA. (6Z,9Z,12Z,15Z,18Z,21Z)-Tetracosahexaenoyl-CoA + Oxygen <=> (2E,6Z,9Z,12Z,15Z,18Z,21Z)-Tetracosaheptaenoyl-CoA + Hydrogen peroxide (R07934, EC 1.3.3.6). Catalysed by acyl-CoA oxidase: acox3, 137884711, 137884769.
2. (2E,6Z,9Z,12Z,15Z,18Z,21Z)-Tetracosaheptaenoyl-CoA => (3R,6Z,9Z,12Z,15Z,18Z,21Z)-3-Hydroxytetracosahexaenoyl-CoA. (3R,6Z,9Z,12Z,15Z,18Z,21Z)-3-Hydroxytetracosahexaenoyl-CoA <=> (2E,6Z,9Z,12Z,15Z,18Z,21Z)-Tetracosaheptaenoyl-CoA + H2O (R07935, EC 4.2.1.119). Catalysed by (3R)-3-hydroxyacyl-CoA dehydrogenase / 3a,7a,12a-trihydroxy-5b-cholest-24-enoyl-CoA hydratase / enoyl-CoA hydratase 2: 137866893.
3. (3R,6Z,9Z,12Z,15Z,18Z,21Z)-3-Hydroxytetracosahexaenoyl-CoA => (6Z,9Z,12Z,15Z,18Z,21Z)-3-Oxotetracosahexaenoyl-CoA. (3R,6Z,9Z,12Z,15Z,18Z,21Z)-3-Hydroxytetracosahexaenoyl-CoA + NAD+ <=> (6Z,9Z,12Z,15Z,18Z,21Z)-3-Oxotetracosahexaenoyl-CoA + NADH + H+ (R07936, EC 1.1.1.-). Catalysed by (3R)-3-hydroxyacyl-CoA dehydrogenase / 3a,7a,12a-trihydroxy-5b-cholest-24-enoyl-CoA hydratase / enoyl-CoA hydratase 2: 137866893.
4. (6Z,9Z,12Z,15Z,18Z,21Z)-3-Oxotetracosahexaenoyl-CoA => (4Z,7Z,10Z,13Z,16Z,19Z)-Docosahexaenoyl-CoA. (4Z,7Z,10Z,13Z,16Z,19Z)-Docosahexaenoyl-CoA + Acetyl-CoA <=> CoA + (6Z,9Z,12Z,15Z,18Z,21Z)-3-Oxotetracosahexaenoyl-CoA (R07937, EC 2.3.1.16, 2.3.1.176). Catalysed by acetyl-CoA acyltransferase 1: 137884666, 137890671; sterol carrier protein 2: scp2a (137866235).
5. New starting compound: (6Z,9Z,12Z,15Z,18Z)-Tetracosapentaenoyl-CoA => (2E,6Z,9Z,12Z,15Z,18Z)-Tetracosahexaenoyl-CoA. (6Z,9Z,12Z,15Z,18Z)-Tetracosapentaenoyl-CoA + Oxygen <=> (2E,6Z,9Z,12Z,15Z,18Z)-Tetracosahexaenoyl-CoA + Hydrogen peroxide (R07950, EC 1.3.3.6). Catalysed by acyl-CoA oxidase: acox3, 137884711, 137884769.
6. (2E,6Z,9Z,12Z,15Z,18Z)-Tetracosahexaenoyl-CoA => (3R,6Z,9Z,12Z,15Z,18Z)-3-Hydroxytetracosapentaenoyl-CoA. (3R,6Z,9Z,12Z,15Z,18Z)-3-Hydroxytetracosapentaenoyl-CoA <=> (2E,6Z,9Z,12Z,15Z,18Z)-Tetracosahexaenoyl-CoA + H2O (R07951, EC 4.2.1.119). Catalysed by (3R)-3-hydroxyacyl-CoA dehydrogenase / 3a,7a,12a-trihydroxy-5b-cholest-24-enoyl-CoA hydratase / enoyl-CoA hydratase 2: 137866893.
7. (3R,6Z,9Z,12Z,15Z,18Z)-3-Hydroxytetracosapentaenoyl-CoA => (6Z,9Z,12Z,15Z,18Z)-3-Oxotetracosapentaenoyl-CoA. (3R,6Z,9Z,12Z,15Z,18Z)-3-Hydroxytetracosapentaenoyl-CoA + NAD+ <=> (6Z,9Z,12Z,15Z,18Z)-3-Oxotetracosapentaenoyl-CoA + NADH + H+ (R07952, EC 1.1.1.-). Catalysed by (3R)-3-hydroxyacyl-CoA dehydrogenase / 3a,7a,12a-trihydroxy-5b-cholest-24-enoyl-CoA hydratase / enoyl-CoA hydratase 2: 137866893.
8. (6Z,9Z,12Z,15Z,18Z)-3-Oxotetracosapentaenoyl-CoA => (4Z,7Z,10Z,13Z,16Z)-Docosapentaenoyl-CoA. (4Z,7Z,10Z,13Z,16Z)-Docosapentaenoyl-CoA + Acetyl-CoA <=> CoA + (6Z,9Z,12Z,15Z,18Z)-3-Oxotetracosapentaenoyl-CoA (R07953, EC 2.3.1.16, 2.3.1.176). Catalysed by acetyl-CoA acyltransferase 1: 137884666, 137890671; sterol carrier protein 2: scp2a.

## Fatty acid biosynthesis, initiation (module M00082, partly present)
1. Acetyl-CoA => Malonyl-CoA. ATP + Acetyl-CoA + HCO3- <=> ADP + Orthophosphate + Malonyl-CoA (R00742, EC 6.4.1.2). Catalysed by acetyl-CoA carboxylase / biotin carboxylase 1: acaca (137876651).
2. Malonyl-CoA => Malonyl-[acyl-carrier protein]. Malonyl-CoA + Acyl-carrier protein <=> CoA + Malonyl-[acyl-carrier protein] (R01626, EC 2.3.1.39). Catalysed by [acyl-carrier-protein] S-malonyltransferase: mcat (137877431).
3. From the substrate of step 1: Acetyl-CoA => Acetyl-[acyl-carrier protein]. Reaction R01624. No gene is listed for this step.
4. Acetyl-[acyl-carrier protein] + Malonyl-[acyl-carrier protein] => Acetoacetyl-[acp]. Acetyl-[acyl-carrier protein] + Malonyl-[acyl-carrier protein] <=> Acetoacetyl-[acp] + CO2 + Acyl-carrier protein (R04355, EC 2.3.1.179). Catalysed by 3-oxoacyl-[acyl-carrier-protein] synthase II: oxsm (137868067).

## Further reactions
Acetoacetyl-[acp] => (3R)-3-Hydroxybutanoyl-[acyl-carrier protein]. (3R)-3-Hydroxybutanoyl-[acyl-carrier protein] + NADP+ <=> Acetoacetyl-[acp] + NADPH + H+ (R04533, EC 1.1.1.-). Catalysed by carbonyl reductase 4 / 3-oxoacyl-[acyl-carrier protein] reductase beta subunit: cbr4 (137883768).
(3R)-3-Hydroxybutanoyl-[acyl-carrier protein] => But-2-enoyl-[acyl-carrier protein]. (3R)-3-Hydroxybutanoyl-[acyl-carrier protein] <=> But-2-enoyl-[acyl-carrier protein] + H2O (R04428, EC 4.2.1.-). Catalysed by 3-hydroxyacyl-thioester dehydratase, animal type: 137880665.
But-2-enoyl-[acyl-carrier protein] => Butyryl-[acp]. Butyryl-[acp] + NADP+ <=> But-2-enoyl-[acyl-carrier protein] + NADPH + H+ (R04430, EC 1.3.1.-). Catalysed by mitochondrial enoyl-[acyl-carrier protein] reductase / trans-2-enoyl-CoA reductase: mecr.
Butyryl-[acp] + Malonyl-[acyl-carrier protein] => 3-Oxohexanoyl-[acp]. Butyryl-[acp] + Malonyl-[acyl-carrier protein] <=> 3-Oxohexanoyl-[acp] + CO2 + Acyl-carrier protein (R04952, EC 2.3.1.179). Catalysed by 3-oxoacyl-[acyl-carrier-protein] synthase II: oxsm.
3-Oxohexanoyl-[acp] => (3R)-3-Hydroxyhexanoyl-[acyl-carrier protein]. (3R)-3-Hydroxyhexanoyl-[acyl-carrier protein] + NADP+ <=> 3-Oxohexanoyl-[acp] + NADPH + H+ (R04953, EC 1.1.1.-). Catalysed by carbonyl reductase 4 / 3-oxoacyl-[acyl-carrier protein] reductase beta subunit: cbr4.
(3R)-3-Hydroxyhexanoyl-[acyl-carrier protein] => trans-Hex-2-enoyl-[acp]. (3R)-3-Hydroxyhexanoyl-[acyl-carrier protein] <=> trans-Hex-2-enoyl-[acp] + H2O (R04954, EC 4.2.1.-). Catalysed by 3-hydroxyacyl-thioester dehydratase, animal type: 137880665.
trans-Hex-2-enoyl-[acp] => Hexanoyl-[acp]. Hexanoyl-[acp] + NADP+ <=> trans-Hex-2-enoyl-[acp] + NADPH + H+ (R04956, EC 1.3.1.-). Catalysed by mitochondrial enoyl-[acyl-carrier protein] reductase / trans-2-enoyl-CoA reductase: mecr.
Hexanoyl-[acp] + Malonyl-[acyl-carrier protein] => 3-Oxooctanoyl-[acp]. Hexanoyl-[acp] + Malonyl-[acyl-carrier protein] <=> 3-Oxooctanoyl-[acp] + CO2 + Acyl-carrier protein (R04957, EC 2.3.1.179). Catalysed by 3-oxoacyl-[acyl-carrier-protein] synthase II: oxsm.
3-Oxooctanoyl-[acp] => (3R)-3-Hydroxyoctanoyl-[acyl-carrier protein]. (3R)-3-Hydroxyoctanoyl-[acyl-carrier protein] + NADP+ <=> 3-Oxooctanoyl-[acp] + NADPH + H+ (R04536, EC 1.1.1.-). Catalysed by carbonyl reductase 4 / 3-oxoacyl-[acyl-carrier protein] reductase beta subunit: cbr4.
(3R)-3-Hydroxyoctanoyl-[acyl-carrier protein] => trans-Oct-2-enoyl-[acp]. (3R)-3-Hydroxyoctanoyl-[acyl-carrier protein] <=> trans-Oct-2-enoyl-[acp] + H2O (R04537, EC 4.2.1.-). Catalysed by 3-hydroxyacyl-thioester dehydratase, animal type: 137880665.
trans-Oct-2-enoyl-[acp] => Octanoyl-[acp]. Octanoyl-[acp] + NADP+ <=> trans-Oct-2-enoyl-[acp] + NADPH + H+ (R04959, EC 1.3.1.-). Catalysed by mitochondrial enoyl-[acyl-carrier protein] reductase / trans-2-enoyl-CoA reductase: mecr.
Octanoyl-[acp] + Malonyl-[acyl-carrier protein] => 3-Oxodecanoyl-[acp]. Octanoyl-[acp] + Malonyl-[acyl-carrier protein] <=> 3-Oxodecanoyl-[acp] + CO2 + Acyl-carrier protein (R04960, EC 2.3.1.179). Catalysed by 3-oxoacyl-[acyl-carrier-protein] synthase II: oxsm.
3-Oxodecanoyl-[acp] => (3R)-3-Hydroxydecanoyl-[acyl-carrier protein]. (3R)-3-Hydroxydecanoyl-[acyl-carrier protein] + NADP+ <=> 3-Oxodecanoyl-[acp] + NADPH (R04534, EC 1.1.1.-). Catalysed by carbonyl reductase 4 / 3-oxoacyl-[acyl-carrier protein] reductase beta subunit: cbr4.
(3R)-3-Hydroxydecanoyl-[acyl-carrier protein] => trans-Dec-2-enoyl-[acp]. (3R)-3-Hydroxydecanoyl-[acyl-carrier protein] <=> trans-Dec-2-enoyl-[acp] + H2O (R04535, EC 4.2.1.-). Catalysed by 3-hydroxyacyl-thioester dehydratase, animal type: 137880665.
trans-Dec-2-enoyl-[acp] => Decanoyl-[acp]. Decanoyl-[acp] + NADP+ <=> trans-Dec-2-enoyl-[acp] + NADPH + H+ (R04962, EC 1.3.1.-). Catalysed by mitochondrial enoyl-[acyl-carrier protein] reductase / trans-2-enoyl-CoA reductase: mecr.
Decanoyl-[acp] + Malonyl-[acyl-carrier protein] => 3-Oxododecanoyl-[acp]. Decanoyl-[acp] + Malonyl-[acyl-carrier protein] <=> 3-Oxododecanoyl-[acp] + CO2 + Acyl-carrier protein (R04963, EC 2.3.1.179). Catalysed by 3-oxoacyl-[acyl-carrier-protein] synthase II: oxsm.
3-Oxododecanoyl-[acp] => (3R)-3-Hydroxydodecanoyl-[acyl-carrier protein]. (3R)-3-Hydroxydodecanoyl-[acyl-carrier protein] + NADP+ <=> 3-Oxododecanoyl-[acp] + NADPH + H+ (R04964, EC 1.1.1.-). Catalysed by carbonyl reductase 4 / 3-oxoacyl-[acyl-carrier protein] reductase beta subunit: cbr4.
(3R)-3-Hydroxydodecanoyl-[acyl-carrier protein] => trans-Dodec-2-enoyl-[acp]. (3R)-3-Hydroxydodecanoyl-[acyl-carrier protein] <=> trans-Dodec-2-enoyl-[acp] + H2O (R04965, EC 4.2.1.-). Catalysed by 3-hydroxyacyl-thioester dehydratase, animal type: 137880665.
trans-Dodec-2-enoyl-[acp] => Dodecanoyl-[acyl-carrier protein]. Dodecanoyl-[acyl-carrier protein] + NADP+ <=> trans-Dodec-2-enoyl-[acp] + NADPH + H+ (R04725, EC 1.3.1.-). Catalysed by mitochondrial enoyl-[acyl-carrier protein] reductase / trans-2-enoyl-CoA reductase: mecr.
Dodecanoyl-[acyl-carrier protein] + Malonyl-[acyl-carrier protein] => 3-Oxotetradecanoyl-[acp]. Dodecanoyl-[acyl-carrier protein] + Malonyl-[acyl-carrier protein] <=> 3-Oxotetradecanoyl-[acp] + CO2 + Acyl-carrier protein (R04726, EC 2.3.1.179). Catalysed by 3-oxoacyl-[acyl-carrier-protein] synthase II: oxsm.
3-Oxotetradecanoyl-[acp] => (3R)-3-Hydroxytetradecanoyl-[acyl-carrier protein]. (3R)-3-Hydroxytetradecanoyl-[acyl-carrier protein] + NADP+ <=> 3-Oxotetradecanoyl-[acp] + NADPH + H+ (R04566, EC 1.1.1.-). Catalysed by carbonyl reductase 4 / 3-oxoacyl-[acyl-carrier protein] reductase beta subunit: cbr4.
(3R)-3-Hydroxytetradecanoyl-[acyl-carrier protein] => trans-Tetradec-2-enoyl-[acp]. (3R)-3-Hydroxytetradecanoyl-[acyl-carrier protein] <=> trans-Tetradec-2-enoyl-[acp] + H2O (R04568, EC 4.2.1.-). Catalysed by 3-hydroxyacyl-thioester dehydratase, animal type: 137880665.
trans-Tetradec-2-enoyl-[acp] => Tetradecanoyl-[acp]. Tetradecanoyl-[acp] + NADP+ <=> trans-Tetradec-2-enoyl-[acp] + NADPH + H+ (R04967, EC 1.3.1.-). Catalysed by mitochondrial enoyl-[acyl-carrier protein] reductase / trans-2-enoyl-CoA reductase: mecr.
Tetradecanoyl-[acp] + Malonyl-[acyl-carrier protein] => 3-Oxohexadecanoyl-[acp]. Tetradecanoyl-[acp] + Malonyl-[acyl-carrier protein] <=> 3-Oxohexadecanoyl-[acp] + CO2 + Acyl-carrier protein (R04968, EC 2.3.1.179). Catalysed by 3-oxoacyl-[acyl-carrier-protein] synthase II: oxsm.
3-Oxohexadecanoyl-[acp] => (3R)-3-Hydroxypalmitoyl-[acyl-carrier protein]. (3R)-3-Hydroxypalmitoyl-[acyl-carrier protein] + NADP+ <=> 3-Oxohexadecanoyl-[acp] + NADPH + H+ (R04543, EC 1.1.1.-). Catalysed by carbonyl reductase 4 / 3-oxoacyl-[acyl-carrier protein] reductase beta subunit: cbr4.
(3R)-3-Hydroxypalmitoyl-[acyl-carrier protein] => trans-Hexadec-2-enoyl-[acp]. (3R)-3-Hydroxypalmitoyl-[acyl-carrier protein] <=> trans-Hexadec-2-enoyl-[acp] + H2O (R04544, EC 4.2.1.-). Catalysed by 3-hydroxyacyl-thioester dehydratase, animal type: 137880665.
trans-Hexadec-2-enoyl-[acp] => Hexadecanoyl-[acp]. Hexadecanoyl-[acp] + NADP+ <=> trans-Hexadec-2-enoyl-[acp] + NADPH + H+ (R04970, EC 1.3.1.-). Catalysed by mitochondrial enoyl-[acyl-carrier protein] reductase / trans-2-enoyl-CoA reductase: mecr.
Hexadecanoic acid => Palmitoyl-CoA. ATP + Hexadecanoic acid + CoA <=> AMP + Palmitoyl-CoA + Diphosphate (R01280, EC 6.2.1.3). Catalysed by long-chain-fatty-acid---CoA ligase: acsl2 (137866778), acsl3a (137869105), 137875190, acsl4a (137875287), acsl1a (137884724), 137890803, acsl3b (137892759); long-chain-fatty-acid---CoA ligase: acsbg2 (137870380), 137879802, 137879803.
Hexadecanoyl-[acp] => 3-Oxostearoyl-[acp]. Hexadecanoyl-[acp] + Malonyl-[acyl-carrier protein] <=> 3-Oxostearoyl-[acp] + Acyl-carrier protein + CO2 (R07762, EC 2.3.1.179, 2.3.1.199). Catalysed by 3-oxoacyl-[acyl-carrier-protein] synthase II: oxsm; elongation of very long chain fatty acids protein 6: 137890297, 137891932.
Palmitoyl-CoA => Hexadecanoic acid. Palmitoyl-CoA + H2O <=> CoA + Hexadecanoic acid (R01274, EC 3.1.2.22). Catalysed by palmitoyl-protein thioesterase: ppt2b (137872801), ppt1 (137872853), 137890863.
Palmitoyl-CoA => 3-Oxostearoyl-CoA. Malonyl-CoA + Palmitoyl-CoA <=> 3-Oxostearoyl-CoA + CoA + CO2 (R07758, EC 2.3.1.199). Catalysed by elongation of very long chain fatty acids protein 6: 137890297, 137891932.
3-Oxostearoyl-CoA => 3-Hydroxyoctadecanoyl-CoA. 3-Oxostearoyl-CoA + NADPH + H+ <=> 3-Hydroxyoctadecanoyl-CoA + NADP+ (R07759, EC 1.1.1.330). Catalysed by 17beta-estradiol 17-dehydrogenase / very-long-chain 3-oxoacyl-CoA reductase: hsd20b2 (137876569), hsd17b12a (137881791), 137886615.
3-Hydroxyoctadecanoyl-CoA => (2E)-Octadecenoyl-CoA. 3-Hydroxyoctadecanoyl-CoA <=> (2E)-Octadecenoyl-CoA + H2O (R07760, EC 4.2.1.134). Catalysed by very-long-chain (3R)-3-hydroxyacyl-CoA dehydratase: hacd1 (137871895), hacd4 (137874772), hacd3 (137880956), 137887417, hacd2 (137891922).
(2E)-Octadecenoyl-CoA => Stearoyl-CoA. (2E)-Octadecenoyl-CoA + NADPH + H+ <=> Stearoyl-CoA + NADP+ (R07761, EC 1.3.1.93). Catalysed by very-long-chain enoyl-CoA reductase: tecrl2a (137871649), tecra (137878336), tecrb (137884727).
Links Stearoyl-CoA and Oleoyl-CoA. Stearoyl-CoA + 2 Ferrocytochrome b5 + Oxygen + 2 H+ <=> Oleoyl-CoA + 2 Ferricytochrome b5 + 2 H2O (R02222, EC 1.14.19.1). Catalysed by stearoyl-CoA desaturase (Delta-9 desaturase): scdb (137880417), scd (137892058).
Linoleoyl-CoA => gamma-Linolenoyl-CoA. Linoleoyl-CoA + 2 Ferrocytochrome b5 + Oxygen + 2 H+ <=> gamma-Linolenoyl-CoA + 2 Ferricytochrome b5 + 2 H2O (R03814, EC 1.14.19.3). Catalysed by acyl-CoA 6-desaturase (Delta-6 desaturase): fads2 (137881646).
(9Z,12Z,15Z)-Octadecatrienoyl-CoA => (6Z,9Z,12Z,15Z)-Octadecatetraenoyl-CoA. (9Z,12Z,15Z)-Octadecatrienoyl-CoA + 2 Ferrocytochrome b5 + Oxygen + 2 H+ <=> (6Z,9Z,12Z,15Z)-Octadecatetraenoyl-CoA + 2 Ferricytochrome b5 + 2 H2O (R07933, EC 1.14.19.3). Catalysed by acyl-CoA 6-desaturase (Delta-6 desaturase): fads2.
Oleoyl-CoA => (6Z,9Z)-Octadecadienoyl-CoA. Oleoyl-CoA + 2 Ferrocytochrome b5 + Oxygen + 2 H+ <=> (6Z,9Z)-Octadecadienoyl-CoA + 2 Ferricytochrome b5 + 2 H2O (R12167, EC 1.14.19.3). Catalysed by acyl-CoA 6-desaturase (Delta-6 desaturase): fads2.
L-Palmitoylcarnitine => Palmitoyl-CoA. Palmitoyl-CoA + L-Carnitine <=> CoA + L-Palmitoylcarnitine (R01923, EC 2.3.1.21). Catalysed by carnitine O-palmitoyltransferase 1, liver isoform: cpt1a2b (137878134), cpt1b (137880993), cpt1ab (137881605); carnitine O-palmitoyltransferase 2: 137870551, 137870552, 137880736.
(9Z,12Z,15Z,18Z,21Z)-Tetracosapentaenoyl-CoA => (6Z,9Z,12Z,15Z,18Z,21Z)-Tetracosahexaenoyl-CoA. (9Z,12Z,15Z,18Z,21Z)-Tetracosapentaenoyl-CoA + 2 Ferrocytochrome b5 + Oxygen + 2 H+ <=> (6Z,9Z,12Z,15Z,18Z,21Z)-Tetracosahexaenoyl-CoA + 2 Ferricytochrome b5 + 2 H2O (R11110, EC 1.14.19.3). Catalysed by acyl-CoA 6-desaturase (Delta-6 desaturase): fads2.
(9Z,12Z,15Z,18Z)-Tetracosatetraenoyl-CoA => (6Z,9Z,12Z,15Z,18Z)-Tetracosapentaenoyl-CoA. (9Z,12Z,15Z,18Z)-Tetracosatetraenoyl-CoA + 2 Ferrocytochrome b5 + Oxygen + 2 H+ <=> (6Z,9Z,12Z,15Z,18Z)-Tetracosapentaenoyl-CoA + 2 Ferricytochrome b5 + 2 H2O (R11111, EC 1.14.19.3). Catalysed by acyl-CoA 6-desaturase (Delta-6 desaturase): fads2.
Icosenoyl-CoA => (8Z,11Z)-Icosadienoyl-CoA. Icosenoyl-CoA + 2 Ferrocytochrome b5 + Oxygen + 2 H+ <=> (8Z,11Z)-Icosadienoyl-CoA + 2 Ferricytochrome b5 + 2 H2O (R12168, EC 1.14.19.3). Catalysed by acyl-CoA 6-desaturase (Delta-6 desaturase): fads2.
(11Z,14Z,17Z)-Icosatrienoyl-CoA => (8Z,11Z,14Z,17Z)-Icosatetraenoyl-CoA. (11Z,14Z,17Z)-Icosatrienoyl-CoA + 2 Ferrocytochrome b5 + Oxygen + 2 H+ <=> (8Z,11Z,14Z,17Z)-Icosatetraenoyl-CoA + 2 Ferricytochrome b5 + 2 H2O (R12170, EC 1.14.19.3). Catalysed by acyl-CoA 6-desaturase (Delta-6 desaturase): fads2.
(11Z,14Z)-Icosadienoyl-CoA => 8,11,14-Eicosatrienoyl-CoA. (11Z,14Z)-Icosadienoyl-CoA + 2 Ferrocytochrome b5 + Oxygen + 2 H+ <=> 8,11,14-Eicosatrienoyl-CoA + 2 Ferricytochrome b5 + 2 H2O (R12171, EC 1.14.19.3). Catalysed by acyl-CoA 6-desaturase (Delta-6 desaturase): fads2.
Malonate => Malonyl-CoA. ATP + Malonate + CoA <=> AMP + Diphosphate + Malonyl-CoA (R12300, EC 6.2.1.76, 6.2.1.-). Catalysed by malonyl-CoA/methylmalonyl-CoA synthetase: acsf3 (137887863).

## Other genes on the map
elovl5 (137881680): (RefSeq) very long chain fatty acid elongase 5 [K10244; EC 2.3.1.199]
elovl1b (137884186): (RefSeq) elongation of very long chain fatty acids protein 1b [K10247; EC 2.3.1.199]
elovl1a (137892765): (RefSeq) elongation of very long chain fatty acids protein 1a [K10247; EC 2.3.1.199]
137871185: very long chain fatty acid elongase 4-like [K10249; EC 2.3.1.199]
137884251: very long chain fatty acid elongase 4-like isoform X1 [K10249; EC 2.3.1.199]
elovl8b (137884252): (RefSeq) ELOVL fatty acid elongase 8b [K10249; EC 2.3.1.199]
elovl4a (137891221): (RefSeq) elongation of very long chain fatty acids protein 4a [K10249; EC 2.3.1.199]
elovl8a (137892669): (RefSeq) ELOVL fatty acid elongase 8a [K10249; EC 2.3.1.199]
elovl7a (137866944): (RefSeq) elongation of very long chain fatty acids protein 7a [K10250; EC 2.3.1.199]
hsd17b8 (137872564): (RefSeq) (3R)-3-hydroxyacyl-CoA dehydrogenase [K13370; EC 1.1.1.62, 1.1.1.239]

## Modules complete in this genome
beta-Oxidation, acyl-CoA synthesis (M00086)
Fatty acid elongation in endoplasmic reticulum (M00415)
Fatty acid elongation in mitochondria (M00085)
beta-Oxidation (M00087)
beta-Oxidation, peroxisome, VLCFA (M00861)
